One subsystem of KBase model GCF_000504125.1, a genome-scale metabolic model of Enterococcus mundtii QU 25: 3 reactions and 3 genes.
The model file names no subsystems; reactions are grouped by the subsystem or pathway that their identifiers have in BiGG, VMH, KEGG or MetaCyc, so a group may be only a fragment of its pathway.

reaction | equation | compartment | EC | gene rule | PMID
UDP-N-acetylmuramate:L-alanine ligase (ADP-forming) | ATP + L-Alanine + UDP-MurNAc -> ADP + Phosphate + H+ + UDP-N-acetylmuramoyl-L-alanine | cytosol | 6.3.2.8 | EMQU_RS07640 | -
UDP-N-acetylmuramoyl-L-alanine:D-glutamate ligase(ADP-forming) | ATP + D-Glutamate + UDP-N-acetylmuramoyl-L-alanine -> ADP + Phosphate + H+ + UDP-N-acetylmuramoyl-L-alanyl-D-glutamate | cytosol | 6.3.2.9 | EMQU_RS04175 | -
glutamate racemase | L-Glutamate <-> D-Glutamate | cytosol | 5.1.1.3 | EMQU_RS06200 | -

Subsystem: D-Glutamine and D-glutamate metabolism